Path2Models BMID000000140460: Glycerolipid metabolism
Organism: Mycobacterium abscessus (strain ATCC 19977 / DSM 44196)
13 reactions and 18 genes.
The model assigns no subsystems; reactions are grouped by the KEGG pathway of their KEGG reaction, so a group may be only a fragment of its pathway. Arrows are two-way because the pipeline did not curate directions.

reaction | equation | compartment | EC | gene rule | PMID
ATP:(R)-glycerate 3-phosphotransferase | H(+) + 3-phospho-D-glycerate + ADP <=> D-glycerate + ATP | intracellular | 2.7.1.31 | MAB_RS10015 or MetaCyc_GJTG_1967_MONOMER | -
D-Glyceraldehyde:NAD+ oxidoreductase | H2O + D-glyceraldehyde + NAD(+) <=> 2 H(+) + NADH(2-) + D-glycerate | intracellular | 1.2.1.3 | MAB_RS04320 or adh or MAB_RS06335 or adh or amaB or MAB_RS23310 | -
glycerol:NAD+ 2-oxidoreductase | H(+) + NADH(2-) + glycerone <=> NAD(+) + alditol | intracellular | 1.1.1.1, 1.1.1.14, 1.1.1.287, 1.1.1.6, 1.1.99.22 | - | -
ATP:glycerol 3-phosphotransferase | H(+) + sn-glycerol 3-phosphate(2-) + ADP <=> ATP + alditol | intracellular | 2.7.1.30 | glpK or MetaCyc_GJTG_386_MONOMER | -
sn-glycerol-3-phosphate phosphohydrolase | H2O + sn-glycerol 3-phosphate(2-) <=> alditol + phosphate | intracellular | 3.1.3.21 | glpK | -
1-acylglycerol acylhydrolase | H2O + a monoacylglycerol <=> H(+) + fatty acid anion + alditol | intracellular | 3.1.1.23, 3.1.1.79 | - | -
triacylglycerol acylhydrolase | H2O + a triacylglycerol <=> H(+) + 1,2-diacyl-sn-glycerol + fatty acid anion | intracellular | 3.1.1.3, 3.1.1.34, 3.1.1.79 | MAB_RS22055 or MetaCyc_GJTG_727_MONOMER or MetaCyc_GJTG_924_MONOMER or MetaCyc_GJTG_3905_MONOMER | -
1,2-diacyl-sn-glycerol acylhydrolase | H2O + 1,2-diacyl-sn-glycerol <=> H(+) + a monoacylglycerol + fatty acid anion | intracellular | 3.1.1.-, 3.1.1.3, 3.1.1.79 | MAB_RS22055 | -
acyl-CoA:1,2-diacyl-sn-glycerol O-acyltransferase | CoA + a triacylglycerol <=> acyl-CoA + 1,2-diacyl-sn-glycerol | intracellular | 2.3.1.20 | MAB_RS22055 | -
acyl-CoA:1-acyl-sn-glycerol-3-phosphate 2-O-acyltransferase | a 1,2-diacylglycerol-3-phosphate + CoA <=> 1-acyl-sn-glycerol 3-phosphate + acyl-CoA | intracellular | 2.3.1.51 | MAB_RS10155 or MetaCyc_GJTG_1995_MONOMER | -
acyl-CoA:sn-glycerol-3-phosphate 1-O-acyltransferase | CoA + 1-acyl-sn-glycerol 3-phosphate <=> acyl-CoA + sn-glycerol 3-phosphate(2-) | intracellular | 2.3.1.15 | - | -
ATP:glycerone phosphotransferase | H(+) + ADP + glycerone phosphate <=> ATP + glycerone | intracellular | 2.7.1.29 | MAB_RS01125 or MetaCyc_GJTG_194_MONOMER | -
Digalactosyl-diacylglycerol galactohydrolase | 3-[alpha-D-galactosyl-(1->6)-beta-D-galactosyl]-1,2-diacyl-sn-glycerol + H2O <=> D-galactopyranose + 1,2-diacyl-3-beta-D-galactosyl-sn-glycerol | intracellular | 3.2.1.22 | MAB_RS21815 | -